Cardiolipin Biosynthesis CL(10:0/12:0/i-17:0/a-25:0) (SMP0176894, PW178586)

Organism: Homo sapiens
Category: Metabolite Pathway / Metabolic

Summary
Cardiolipin (CL) is an important component of the inner mitochondrial membrane where it constitutes about 20% of the total lipid composition. It is essential for the optimal function of numerous enzymes that are involved in mitochondrial energy metabolism (Wikipedia). Cardiolipin biosynthesis occurs mainly in the mitochondria, but there also exists an alternative synthesis route for CDP-diacylglycerol that takes place in the endoplasmic reticulum. This second route may supplement this pathway. All membrane-localized enzymes are coloured dark green in the image. First, dihydroxyacetone phosphate (or glycerone phosphate) from glycolysis is used by the cytosolic enzyme glycerol-3-phosphate dehydrogenase [NAD(+)] to synthesize sn-glycerol 3-phosphate. Second, the mitochondrial outer membrane enzyme glycerol-3-phosphate acyltransferase esterifies an acyl-group to the sn-1 position of sn-glycerol 3-phosphate to form 1-acyl-sn-glycerol 3-phosphate (lysophosphatidic acid or LPA). Third, the enzyme 1-acyl-sn-glycerol-3-phosphate acyltransferase converts LPA into phosphatidic acid (PA or 1,2-diacyl-sn-glycerol 3-phosphate) by esterifying an acyl-group to the sn-2 position of the glycerol backbone. PA is then transferred to the inner mitochondrial membrane to continue cardiolipin synthesis. Fourth, magnesium-dependent phosphatidate cytidylyltransferase catalyzes the conversion of PA into CDP-diacylglycerol. Fifth, CDP-diacylglycerol--glycerol-3-phosphate 3-phosphatidyltransferase synthesizes phosphatidylglycerophosphate (PGP). Sixth, phosphatidylglycerophosphatase and protein-tyrosine phosphatase dephosphorylates PGP to form phosphatidylglycerol (PG). Last, cardiolipin synthase catalyzes the synthesis of cardiolipin by transferring a phosphatidyl group from a second CDP-diacylglycerol to PG. It requires a divalent metal cation cofactor.

Proteins
Glycerol-3-phosphate dehydrogenase [NAD(+)], cytoplasmic (GPD1, P21695); 1-Acyl-sn-glycerol-3-phosphate acyltransferase epsilon (AGPAT5, Q9NUQ2); Phosphatidate cytidylyltransferase 2 (CDS2, O95674); CDP-diacylglycerol--glycerol-3-phosphate 3-phosphatidyltransferase, mitochondrial (PGS1, Q32NB8); Phosphatidylglycerophosphatase and protein-tyrosine phosphatase 1 (PTPMT1, Q8WUK0); Cardiolipin synthase (CRLS1, Q9UJA2); Glycerol-3-phosphate acyltransferase

Genes in the diagram
GPAM

Metabolites
CDP-DG(10:0/12:0); CDP-DG(i-17:0/a-25:0); Coenzyme A; Cytidine monophosphate; Cytidine triphosphate; Decanoyl-CoA; Dihydroxyacetone phosphate; Glycerol 3-phosphate; Hydrogen Ion; Lauroyl-CoA; LysoPA(10:0/0:0); NAD; NADH; PA(10:0/12:0); PG(16:0/16:0); PGP(10:0/12:0); Phosphate; Pyrophosphate; Water

Reactions among these elements
1. Dihydroxyacetone phosphate + NADH => Glycerol 3-phosphate + NAD; catalysed by Glycerol-3-phosphate dehydrogenase [NAD(+)], cytoplasmic (GPD1)
2. Decanoyl-CoA + Glycerol 3-phosphate => Coenzyme A + LysoPA(10:0/0:0); catalysed by Glycerol-3-phosphate acyltransferase (GPAM), glycerol-3-phosphate acyltransferase
3. LysoPA(10:0/0:0) + Lauroyl-CoA => Coenzyme A + PA(10:0/12:0); catalysed by 1-Acyl-sn-glycerol-3-phosphate acyltransferase epsilon

References
PMID 16678169, PMID 21173190, PMID 22409430, PMID 18238778, PMID 24549054, PMID 7772607, PMID 14702039, PMID 17974005